Pyruvate metabolism in Corynebacterium durum F0235
Subsystem of AGORA 1.03 Corynebacterium durum F0235, a genome-scale metabolic model of Corynebacterium durum F0235. It holds 16 reactions and 19 genes.

reaction | equation | compartment | EC | gene rule | PMID
aldehyde dehydrogenase (aminoacetaldehyde, nad[c]) | Aminoacetaldehyde + H2O + NAD+ <=> Glycine + 2 H+ + NADH | cytosol | - | g.29106.CDS.2219 or g.29106.CDS.1753 | -
Acetyl-CoA:carbon-dioxide ligase (ADP-forming) | Acetyl-CoA + Carboxybiotin-carboxyl-carrier protein => Holocarboxylase (biotin covalent bound to Lys residue of apoC) + Malonyl-CoA | cytosol | - | (g.29106.CDS.16 or g.29106.CDS.2188) and (g.29106.CDS.2188 or g.29106.CDS.16) | -
2-Oxogluterate synthase | CO2 + NADH + Succinyl-CoA => 2-Oxoglutarate + CoA + NAD+ | cytosol | - | 1035195.3.peg.158 | -
alcohol dehydrogenase (glycerol) | D-Glyceraldehyde + H+ + NADH <=> Glycerol + NAD+ | cytosol | 1.1.1.21, 1.1.1.72 | g.29106.CDS.2429 or g.29106.CDS.135 | -
Hydroxyacylglutathione Hydrolase | H2O + (R)-S-lactoylglutathionate(1-) => Reduced glutathione + H+ + (R)-lactate | cytosol | 3.1.2.6 | g.29106.CDS.1425 | -
Lactaldehyde Dehydrogenase | H2O + (S)-lactaldehyde + NAD+ => 2 H+ + (S)-lactate + NADH | cytosol | 1.2.1.22 | g.29106.CDS.548 | -
S lactate acetaldehyde lyase formate forming, irreversible | (S)-lactate => acetaldehyde + Formate | cytosol | - | g.29106.CDS.2152 or g.29106.CDS.364 | -
L-Lactate dehydrogenase (ubiquinone) | (S)-lactate + Ubiquinone-8 => pyruvate + Ubiquinol-8 | cytosol | 1.1.2.3 | g.29106.CDS.2323 or g.29106.CDS.2245 | -
L-Lactate dehydrogenase, reversible | 2 Ferricytochrome c + (S)-lactate <=> 2 Ferrocytochrome C + 2 H+ + pyruvate | cytosol | - | g.29106.CDS.2245 or g.29106.CDS.2323 | -
pyruvate decarboxylase | H+ + pyruvate => acetaldehyde + CO2 | cytosol | 4.1.1.1 | g.29106.CDS.2220 or g.29106.CDS.2220 | -
L-Lactate dehydrogenase (menaquinone) | (S)-lactate + Menaquinone 8 => Menaquinol 8 + pyruvate | cytosol | 1.1.2.3 | g.29106.CDS.2245 or g.29106.CDS.2323 | -
Malic Enzyme (NADP) | (S)-malate(2-) + NADP+ => CO2 + NADPH + pyruvate | cytosol | 1.1.1.40 | g.29106.CDS.424 | -
phosphoenolpyruvate carboxylase | CO2 + H2O + Phosphoenolpyruvate => H+ + Oxaloacetate + phosphate | cytosol | 4.1.1.31 | g.29106.CDS.1420 | -
phosphotransacetylase | Acetyl-CoA + phosphate <=> Acetyl phosphate + CoA | cytosol | 2.3.1.8 | g.29106.CDS.2066 | -
acetate kinase | acetate + ATP <=> Acetyl phosphate + ADP | cytosol | 2.7.2.1, 2.7.2.15 | g.29106.CDS.2016 | -
acylphosphatase (2) | Acetyl phosphate + H2O => acetate + H+ + phosphate | cytosol | 3.6.1.7 | g.29106.CDS.1178 | -

Genes: g.29106.CDS.2219, g.29106.CDS.1753, g.29106.CDS.16, g.29106.CDS.2188, g.29106.CDS.2016, g.29106.CDS.1178, 1035195.3.peg.158, g.29106.CDS.2429, g.29106.CDS.135, g.29106.CDS.1425, g.29106.CDS.2152, g.29106.CDS.364, g.29106.CDS.548, g.29106.CDS.2323, g.29106.CDS.2245, g.29106.CDS.424, g.29106.CDS.1420, g.29106.CDS.2066, g.29106.CDS.2220